EMBL GEMs Chlorobium phaeobacteroides BS1: Fatty Acid Metabolism
Organism: Chlorobium phaeobacteroides BS1
3 reactions.
The model file names no subsystems; reactions are grouped by the subsystem or pathway that their identifiers have in BiGG, VMH, KEGG or MetaCyc, so a group may be only a fragment of its pathway.

reaction | equation | compartment | EC | gene rule | PMID
Palmitoyl CoA desaturase  n C160CoA   n C161CoA | H+ + NADPH + O2 + Palmitoyl-CoA (n-C16:0CoA) => 2 H2O + Hexadecenoyl-CoA (n-C16:1CoA) + NADP+ | cytosol | 1.14.19.1 | - | -
FAO10 | ATP + 9 CoA + 7 FAD + 8 H2O + 8 NAD+ + Octadecenoate (n-C18:1) => 9 Acetyl-CoA + AMP + 7 FADH2 + 8 H+ + 8 NADH + Diphosphate | cytosol | - | - | -
Fatty acid oxidation (octadecanoate) | ATP + 9 CoA + 8 FAD + 8 H2O + 8 NAD+ + Octadecanoate (n-C18:0) => 9 Acetyl-CoA + AMP + 8 FADH2 + 8 H+ + 8 NADH + Diphosphate | cytosol | - | - | -